Beta-alanine metabolism in Streptococcus mutans TCI 239
Subsystem of AGORA2 Streptococcus mutans TCI 239, a genome-scale metabolic model of Streptococcus mutans TCI 239, version 2.01. It holds 5 reactions and 9 genes.

reaction | equation | compartment | EC | gene rule | PMID
Aminobutyraldehyde Dehydrogenase | 4-Aminobutanal + H2O + NAD+ => 4-Aminobutanoate + 2 H+ + NADH | cytosol | 1.2.1.-, 1.2.1.19, 1.2.1.3 | I6L88_RS04405 [WP_002263802.1] or KAK_RS0104420 | -
beta-Alanyl-CoA cmmonia-lyase | beta-Alanyl-CoA <=> H+ + Ammonium + acryloyl-CoA(4-) | cytosol | - | KAK_RS0101390 or WP_002262512.1 | -
beta-Alanyl-N(pai)-methyl-L-histidine hydrolase | Anserine + H2O <=> 3-Methylhistidine + beta-alanine | cytosol | - | KAK_RS0107080 | -
N-(D-1-carboxyethyl)-beta-alanine:NAD+ oxidoreductase(beta-alanine-forming) | beta-Alanopine + H2O + NAD+ <=> beta-alanine + H+ + NADH + Pyruvate | cytosol | - | KAK_RS0104235 or I6L88_RS04590 [WP_002262814.1] | -
N-Acetyl-beta-alanine amidohydrolase | H2O + N-Acetyl-beta-alanine <=> Acetate + beta-alanine | cytosol | - | WP_019313517.1 or KAK_RS0101890 | -